# De Novo Triacylglycerol Biosynthesis TG(i-21:0/21:0/19:0) (SMP0041006, PW041910)

Organism: Homo sapiens
Category: Metabolic

## Reactions
1. NADH + Dihydroxyacetone phosphate + Hydrogen Ion => NAD + Glycerol 3-phosphate; catalyst: Glycerol-3-phosphate dehydrogenase [NAD(+)], cytoplasmic (GPD1)
2. Isoheneicosanoyl-CoA + Glycerol 3-phosphate => Coenzyme A + LPA(i-21:0/0:0); catalyst: Glycerol-3-phosphate acyltransferase 1, mitochondrial (GPAM)
3. Heneicosanoyl-CoA + LPA(i-21:0/0:0) => Coenzyme A + PA(i-21:0/21:0); catalyst: 1-acyl-sn-glycerol-3-phosphate acyltransferase alpha (AGPAT1)
4. PA(i-21:0/21:0) + Water => DG(i-21:0/21:0/0:0) + Phosphate; catalyst: Phosphatidate phosphatase LPIN1 (LPIN1)
5. Nonadecanoyl-CoA + DG(i-21:0/21:0/0:0) => Coenzyme A + TG(i-21:0/21:0/19:0); catalyst: Diacylglycerol O-acyltransferase 1 (DGAT1)

## Linked pathways
Glycolysis via Dihydroxyacetone phosphate

## Proteins
Glycerol-3-phosphate acyltransferase 1, mitochondrial (GPAM, Q9HCL2); Glycerol-3-phosphate dehydrogenase [NAD(+)], cytoplasmic (GPD1, P21695); 1-acyl-sn-glycerol-3-phosphate acyltransferase alpha (AGPAT1, Q99943); Diacylglycerol O-acyltransferase 1 (DGAT1, O75907); Phosphatidate phosphatase LPIN1 (LPIN1, Q14693)

## Metabolites
Coenzyme A; DG(i-21:0/21:0/0:0); Dihydroxyacetone phosphate; Glycerol 3-phosphate; Heneicosanoyl-CoA; Hydrogen Ion; Isoheneicosanoyl-CoA; LPA(i-21:0/0:0); NAD; NADH; Nonadecanoyl-CoA; PA(i-21:0/21:0); Phosphate; TG(i-21:0/21:0/19:0); Water

## Description
A triglyceride (TG, triacylglycerol, TAG, or triacylglyceride) is an ester derived from glycerol and three fatty acids. Triglycerides are the main constituents of body fat in humans and other animals, as well as vegetable fat. They are also present in the blood to enable the bidirectional transference of adipose fat and blood glucose from the liver, and are a major component of human skin oils. (Wikipedia) De novo biosynthesis of triglycerides is also known as the phosphatidic acid pathway, and it is mainly associated with the liver and adipose tissue. All membrane-localized enzymes are coloured dark green in the image. First, dihydroxyacetone phosphate (or glycerone phosphate) from glycolysis is used by the cytosolic enzyme glycerol-3-phosphate dehydrogenase [NAD(+)] to synthesize sn-glycerol 3-phosphate. Second, the mitochondrial outer membrane enzyme glycerol-3-phosphate acyltransferase esterifies an acyl-group to the sn-1 position of sn-glycerol 3-phosphate to form 1-acyl-sn-glycerol 3-phosphate (lysophosphatidic acid or LPA). The next three steps are localized to the endoplasmic reticulum membrane. The enzyme 1-acyl-sn-glycerol-3-phosphate acyltransferase converts LPA into phosphatidic acid (1,2-diacyl-sn-glycerol 3-phosphate) by esterifying an acyl-group to the sn-2 position of the glycerol backbone. Next, magnesium-dependent phosphatidate phosphatase catalyzes the conversion of phosphatidic acid into diacylglycerol. Last, the enzyme diacylglycerol O-acyltransferase synthesizes triacylglycerol from diacylglycerol and a fatty acyl-CoA.

## References
PMID 18238778, PMID 21873652, PMID 16214399, PMID 8944226, PMID 24549054, PMID 7772607, PMID 14702039, PMID 17974005